Fatty Acid Degradation in Paenibacillus polymyxa SC2
Subsystem of KBase model GCF_000164985.3, a genome-scale metabolic model of Paenibacillus polymyxa SC2. It holds 3 reactions and 3 genes.
The model file names no subsystems; reactions are grouped by the subsystem or pathway that their identifiers have in BiGG, VMH, KEGG or MetaCyc, so a group may be only a fragment of its pathway.

1. (S)-3-Hydroxybutanoyl-CoA:NAD+ oxidoreductase (rxn01451_c0), EC 1.1.1.211, 1.1.1.35
   NAD + (S)-3-Hydroxybutyryl-CoA <-> NADH + H+ + Acetoacetyl-CoA  (cytosol)
   Genes: PPSC2_RS43100

2. Acetyl-CoA:acetyl-CoA C-acetyltransferase (rxn00178_c0), EC 2.3.1.9
   2 Acetyl-CoA <-> CoA + Acetoacetyl-CoA  (cytosol)
   Genes: PPSC2_RS34785 or PPSC2_RS34785

3. (S)-3-Hydroxybutanoyl-CoA hydro-lyase (rxn02167_c0), EC 4.2.1.-, 4.2.1.17, 4.2.1.55
   (S)-3-Hydroxybutyryl-CoA <-> H2O + Crotonyl-CoA  (cytosol)
   Genes: PPSC2_RS44605